Organism: Bos taurus
Category: Metabolic

Summary
A triglyceride (TG, triacylglycerol, TAG, or triacylglyceride) is an ester derived from glycerol and three fatty acids. Triglycerides are the main constituents of body fat in humans and other animals, as well as vegetable fat. They are also present in the blood to enable the bidirectional transference of adipose fat and blood glucose from the liver, and are a major component of human skin oils (Wikipedia). De novo biosynthesis of triglycerides is also known as the phosphatidic acid pathway, and it is mainly associated with the liver and adipose tissue. All membrane-localized enzymes are coloured dark green in the image. First, dihydroxyacetone phosphate (or glycerone phosphate) from glycolysis is used by the cytosolic enzyme glycerol-3-phosphate dehydrogenase [NAD(+)] to synthesize sn-glycerol 3-phosphate. Second, the mitochondrial outer membrane enzyme glycerol-3-phosphate acyltransferase esterifies an acyl-group to the sn-1 position of sn-glycerol 3-phosphate to form 1-acyl-sn-glycerol 3-phosphate (lysophosphatidic acid or LPA). The next three steps are localized to the endoplasmic reticulum membrane. The enzyme 1-acyl-sn-glycerol-3-phosphate acyltransferase converts LPA into phosphatidic acid (1,2-diacyl-sn-glycerol 3-phosphate) by esterifying an acyl-group to the sn-2 position of the glycerol backbone. Next, magnesium-dependent phosphatidate phosphatase catalyzes the conversion of phosphatidic acid into diacylglycerol. Last, the enzyme diacylglycerol O-acyltransferase synthesizes triacylglycerol from diacylglycerol and a fatty acyl-CoA.

Proteins
Glycerol-3-phosphate dehydrogenase [NAD(+)], cytoplasmic (GPD1, Q5EA88); Dihydroxyacetone phosphate acyltransferase (GNPAT, A4IF87); Lipin 1 (LPIN1, E1BPE8); Diacylglycerol O-acyltransferase 1 (DGAT1, Q8MK44); 1-acyl-sn-glycerol-3-phosphate acyltransferase alpha (AGPAT1, Q95JH2)

Metabolites
Coenzyme A; DG(18:1(9Z)/20:2(11Z,14Z)/0:0); Dihydroxyacetone phosphate; Eicosadienoyl-CoA; Eicosatetraenoyl-CoA; Glycerol 3-phosphate; Hydrogen Ion; LPA(18:1(9Z)/0:0); NAD; NADH; Oleoyl-CoA; PA(18:1(9Z)/20:2(11Z,14Z)); Phosphate; TG(18:1(9Z)/20:2(11Z,14Z)/20:4(8Z,11Z,14Z,17Z)); Water

Reactions
1. NADH + Dihydroxyacetone phosphate + Hydrogen Ion => NAD + Glycerol 3-phosphate; catalyst: Glycerol-3-phosphate dehydrogenase [NAD(+)], cytoplasmic (GPD1)
2. Oleoyl-CoA + Glycerol 3-phosphate => Coenzyme A + LPA(18:1(9Z)/0:0); catalyst: Dihydroxyacetone phosphate acyltransferase (GNPAT)
3. Transport: LPA(18:1(9Z)/0:0) [Mitochondrial Outer Membrane] => LPA(18:1(9Z)/0:0) [Endoplasmic Reticulum Membrane]
4. LPA(18:1(9Z)/0:0) + Eicosadienoyl-CoA => Coenzyme A + PA(18:1(9Z)/20:2(11Z,14Z)); catalyst: 1-acyl-sn-glycerol-3-phosphate acyltransferase alpha (AGPAT1)
5. Water + PA(18:1(9Z)/20:2(11Z,14Z)) => DG(18:1(9Z)/20:2(11Z,14Z)/0:0) + Phosphate; catalyst: Lipin 1 (LPIN1)
6. DG(18:1(9Z)/20:2(11Z,14Z)/0:0) + Eicosatetraenoyl-CoA => Coenzyme A + TG(18:1(9Z)/20:2(11Z,14Z)/20:4(8Z,11Z,14Z,17Z)); catalyst: Diacylglycerol O-acyltransferase 1 (DGAT1)

Linked pathways
Glycolysis via Dihydroxyacetone phosphate

Pathway: De Novo Triacylglycerol Biosynthesis TG(18:1(9Z)/20:2(11Z,14Z)/20:4(8Z,11Z,14Z,17Z)) (SMP0075264, PW076280)